One subsystem of constrainedNodule_amide (diCenzo-Lab/011_2023_Soybean_FBA), a genome-scale metabolic model of an organism or community that the file does not name: 642 reactions and 9 genes (part 3 of 4).
The model file names no subsystems; reactions are grouped by the subsystem or pathway that their identifiers have in BiGG, VMH, KEGG or MetaCyc, so a group may be only a fragment of its pathway.

- Bacteroid_MNXM1191 [extracellular space] + 0.25 Nodule_ATP [cytosol] => 0.25 Nodule_ADP [cytosol] + Nodule_MNXM1191 [cytosol] + 0.25 Nodule_MNXM1 [cytosol] + 0.25 Nodule_MNXM9 [cytosol]. EXCT_rev_MNXM1191[e], no gene assigned.
- 0.25 Nodule_ATP [cytosol] + Nodule_MNXM55 [cytosol] => Bacteroid_MNXM55 [extracellular space] + 0.25 Nodule_ADP [cytosol] + 0.25 Nodule_MNXM1 [cytosol] + 0.25 Nodule_MNXM9 [cytosol]. EXCT_for_MNXM55[e], no gene assigned.
- Bacteroid_MNXM55 [extracellular space] + 0.25 Nodule_ATP [cytosol] => 0.25 Nodule_ADP [cytosol] + 0.25 Nodule_MNXM1 [cytosol] + Nodule_MNXM55 [cytosol] + 0.25 Nodule_MNXM9 [cytosol]. EXCT_rev_MNXM55[e], no gene assigned.
- 0.25 Nodule_ATP [cytosol] + Nodule_MNXM460 [cytosol] => Bacteroid_MNXM460 [extracellular space] + 0.25 Nodule_ADP [cytosol] + 0.25 Nodule_MNXM1 [cytosol] + 0.25 Nodule_MNXM9 [cytosol]. EXCT_for_MNXM460[e], no gene assigned.
- Bacteroid_MNXM460 [extracellular space] + 0.25 Nodule_ATP [cytosol] => 0.25 Nodule_ADP [cytosol] + 0.25 Nodule_MNXM1 [cytosol] + Nodule_MNXM460 [cytosol] + 0.25 Nodule_MNXM9 [cytosol]. EXCT_rev_MNXM460[e], no gene assigned.
- 0.25 Nodule_ATP [cytosol] + Nodule_MNXM303 [cytosol] => Bacteroid_MNXM303 [extracellular space] + 0.25 Nodule_ADP [cytosol] + 0.25 Nodule_MNXM1 [cytosol] + 0.25 Nodule_MNXM9 [cytosol]. EXCT_for_MNXM303[e], no gene assigned.
- Bacteroid_MNXM303 [extracellular space] <=> Bacteroid_etoh [cytosol]. Bacteroid_ETOHt, no gene assigned.
- Bacteroid_MNXM303 [extracellular space] + 0.25 Nodule_ATP [cytosol] => 0.25 Nodule_ADP [cytosol] + 0.25 Nodule_MNXM1 [cytosol] + Nodule_MNXM303 [cytosol] + 0.25 Nodule_MNXM9 [cytosol]. EXCT_rev_MNXM303[e], no gene assigned.
- 0.25 Nodule_ATP [cytosol] + Nodule_MNXM56 [cytosol] => Bacteroid_MNXM56 [extracellular space] + 0.25 Nodule_ADP [cytosol] + 0.25 Nodule_MNXM1 [cytosol] + 0.25 Nodule_MNXM9 [cytosol]. EXCT_for_MNXM56[e], no gene assigned.
- Bacteroid_MNXM56 [extracellular space] + 0.25 Nodule_ATP [cytosol] => 0.25 Nodule_ADP [cytosol] + 0.25 Nodule_MNXM1 [cytosol] + Nodule_MNXM56 [cytosol] + 0.25 Nodule_MNXM9 [cytosol]. EXCT_rev_MNXM56[e], no gene assigned.
- 0.25 Nodule_ATP [cytosol] + Nodule_MNXM111 [cytosol] => Bacteroid_MNXM111 [extracellular space] + 0.25 Nodule_ADP [cytosol] + 0.25 Nodule_MNXM1 [cytosol] + 0.25 Nodule_MNXM9 [cytosol]. EXCT_for_MNXM111[e], no gene assigned.
- Bacteroid_MNXM111 [extracellular space] => Bacteroid_fe2 [cytosol]. Bacteroid_FE2t, encoded by Bacteroid_blr3904.
- Bacteroid_MNXM111 [extracellular space] + 0.25 Nodule_ATP [cytosol] => 0.25 Nodule_ADP [cytosol] + Nodule_MNXM111 [cytosol] + 0.25 Nodule_MNXM1 [cytosol] + 0.25 Nodule_MNXM9 [cytosol]. EXCT_rev_MNXM111[e], no gene assigned.
- 0.25 Nodule_ATP [cytosol] + Nodule_MNXM40586 [cytosol] => Bacteroid_MNXM40586 [extracellular space] + 0.25 Nodule_ADP [cytosol] + 0.25 Nodule_MNXM1 [cytosol] + 0.25 Nodule_MNXM9 [cytosol]. EXCT_for_MNXM40586[e], no gene assigned.
- Bacteroid_MNXM40586 [extracellular space] + 0.25 Nodule_ATP [cytosol] => 0.25 Nodule_ADP [cytosol] + 0.25 Nodule_MNXM1 [cytosol] + Nodule_MNXM40586 [cytosol] + 0.25 Nodule_MNXM9 [cytosol]. EXCT_rev_MNXM40586[e], no gene assigned.
- 0.25 Nodule_ATP [cytosol] + Nodule_MNXM93 [cytosol] => Bacteroid_MNXM93 [extracellular space] + 0.25 Nodule_ADP [cytosol] + 0.25 Nodule_MNXM1 [cytosol] + 0.25 Nodule_MNXM9 [cytosol]. EXCT_for_MNXM93[e], no gene assigned.
- Bacteroid_MNXM93 [extracellular space] + 0.25 Nodule_ATP [cytosol] => 0.25 Nodule_ADP [cytosol] + 0.25 Nodule_MNXM1 [cytosol] + Nodule_MNXM93 [cytosol] + 0.25 Nodule_MNXM9 [cytosol]. EXCT_rev_MNXM93[e], no gene assigned.
- 0.25 Nodule_ATP [cytosol] + Nodule_MNXM390 [cytosol] => Bacteroid_MNXM390 [extracellular space] + 0.25 Nodule_ADP [cytosol] + 0.25 Nodule_MNXM1 [cytosol] + 0.25 Nodule_MNXM9 [cytosol]. EXCT_for_MNXM390[e], no gene assigned.
- Bacteroid_MNXM390 [extracellular space] + 0.25 Nodule_ATP [cytosol] => 0.25 Nodule_ADP [cytosol] + 0.25 Nodule_MNXM1 [cytosol] + Nodule_MNXM390 [cytosol] + 0.25 Nodule_MNXM9 [cytosol]. EXCT_rev_MNXM390[e], no gene assigned.
- Nodule_MNXM78 [mitochondrion] + Nodule_MNXM89689 [cytosol] <=> Nodule_MNXM78 [cytosol] + Nodule_MNXM89689 [mitochondrion]. Nodule_R_LYS_ORNITHINE_mc, no gene assigned.
- 0.25 Nodule_ATP [cytosol] + Nodule_MNXM78 [cytosol] => Bacteroid_MNXM78 [extracellular space] + 0.25 Nodule_ADP [cytosol] + 0.25 Nodule_MNXM1 [cytosol] + 0.25 Nodule_MNXM9 [cytosol]. EXCT_for_MNXM78[e], no gene assigned.
- Bacteroid_MNXM78 [extracellular space] + 0.25 Nodule_ATP [cytosol] => 0.25 Nodule_ADP [cytosol] + 0.25 Nodule_MNXM1 [cytosol] + Nodule_MNXM78 [cytosol] + 0.25 Nodule_MNXM9 [cytosol]. EXCT_rev_MNXM78[e], no gene assigned.
- 0.25 Nodule_ATP [cytosol] + Nodule_MNXM134 [cytosol] => Bacteroid_MNXM134 [extracellular space] + 0.25 Nodule_ADP [cytosol] + 0.25 Nodule_MNXM1 [cytosol] + 0.25 Nodule_MNXM9 [cytosol]. EXCT_for_MNXM134[e], no gene assigned.
- Bacteroid_MNXM134 [extracellular space] + 0.25 Nodule_ATP [cytosol] => 0.25 Nodule_ADP [cytosol] + Nodule_MNXM134 [cytosol] + 0.25 Nodule_MNXM1 [cytosol] + 0.25 Nodule_MNXM9 [cytosol]. EXCT_rev_MNXM134[e], no gene assigned.
- 0.25 Nodule_ATP [cytosol] + Nodule_MNXM89689 [cytosol] => Bacteroid_MNXM89689 [extracellular space] + 0.25 Nodule_ADP [cytosol] + 0.25 Nodule_MNXM1 [cytosol] + 0.25 Nodule_MNXM9 [cytosol]. EXCT_for_MNXM89689[e], no gene assigned.
- Bacteroid_MNXM89689 [extracellular space] + 0.25 Nodule_ATP [cytosol] => 0.25 Nodule_ADP [cytosol] + 0.25 Nodule_MNXM1 [cytosol] + Nodule_MNXM89689 [cytosol] + 0.25 Nodule_MNXM9 [cytosol]. EXCT_rev_MNXM89689[e], no gene assigned.
- Nodule_MNXM2 [mitochondrion] <=> Nodule_MNXM2 [cytosol]. Nodule_R_H2O_mc, no gene assigned.
- Nodule_MNXM2 [cytosol] => Bacteroid_MNXM2 [extracellular space]. EXCT_for_MNXM2[e], no gene assigned.
- Bacteroid_MNXM2 [extracellular space] <=> Bacteroid_h2o [cytosol]. Bacteroid_H2Ot, no gene assigned.
- Bacteroid_MNXM58 [extracellular space] + Bacteroid_atp [cytosol] + Bacteroid_h2o [cytosol] => Bacteroid_adp [cytosol] + Bacteroid_h [cytosol] + Bacteroid_pi [cytosol] + Bacteroid_so4 [cytosol]. Bacteroid_SULabc, encoded by Bacteroid_blr1482 and Bacteroid_blr1483 and Bacteroid_blr1484 and Bacteroid_blr1485.
- Bacteroid_MNXM1026 [extracellular space] + Bacteroid_atp [cytosol] + Bacteroid_h2o [cytosol] => Bacteroid_adp [cytosol] + Bacteroid_h [cytosol] + Bacteroid_mobd [cytosol] + Bacteroid_pi [cytosol]. Bacteroid_MOBDabc, no gene assigned.
- Bacteroid_MNXM722779 [extracellular space] + Bacteroid_atp [cytosol] + Bacteroid_h2o [cytosol] => Bacteroid_adp [cytosol] + Bacteroid_h [cytosol] + Bacteroid_hcit [cytosol] + Bacteroid_pi [cytosol]. Bacteroid_rxnGFTPcpd00919, no gene assigned.
- Bacteroid_MNXM2 [extracellular space] => Nodule_MNXM2 [cytosol]. EXCT_rev_MNXM2[e], no gene assigned.
- Nodule_MNXM4 [mitochondrion] <=> Nodule_MNXM4 [cytosol]. Nodule_R_O2_mc, no gene assigned.
- Nodule_MNXM4 [cytosol] => Bacteroid_MNXM4 [extracellular space]. EXCT_for_MNXM4[e], no gene assigned.
- Bacteroid_MNXM4 [extracellular space] <=> Bacteroid_o2 [cytosol]. Bacteroid_O2t, no gene assigned.
- Bacteroid_MNXM4 [extracellular space] => Nodule_MNXM4 [cytosol]. EXCT_rev_MNXM4[e], no gene assigned.
- Bacteroid_MNXM178 [extracellular space] <=> Bacteroid_fdxox [cytosol]. Bacteroid_FDXOXt, no gene assigned.
- Bacteroid_MNXM169 [extracellular space] <=> Bacteroid_fdxrd [cytosol]. Bacteroid_FDXRDt, no gene assigned.
- Leave_L-CITRULLINE [cytosol] + Leave_L-ORNITHINE [compartment p] <=> Leave_L-CITRULLINE [compartment p] + Leave_L-ORNITHINE [cytosol]. Leave_R_ORNITHINE_CITRULLINE_pc, no gene assigned.
- 0.25 Leave_ATP [cytosol] + Leave_L-CITRULLINE [compartment p] => 0.25 Leave_ADP [cytosol] + Leave_L-CITRULLINE [cytosol] + 0.25 Leave_PROTON [cytosol] + 0.25 Leave_Pi [cytosol]. Leave_R_L-CITRULLINE_pc, no gene assigned.
- 0.25 Leave_ATP [cytosol] + Leave_L-CITRULLINE [cytosol] => 0.25 Leave_ADP [cytosol] + Leave_L-CITRULLINE [compartment p] + 0.25 Leave_PROTON [cytosol] + 0.25 Leave_Pi [cytosol]. Leave_R_L-CITRULLINE_cp, no gene assigned.
- Bacteroid_MNXM13 [extracellular space] <=> Bacteroid_co2 [cytosol]. Bacteroid_CO2t, no gene assigned.
- Bacteroid_MNXM22 [extracellular space] <=> Bacteroid_h2o2 [cytosol]. Bacteroid_H2O2t, no gene assigned.
- Bacteroid_MNXM195 [extracellular space] <=> Bacteroid_h2 [cytosol]. Bacteroid_H2t, no gene assigned.
- Bacteroid_n2 [extracellular space] <=> Bacteroid_n2 [cytosol]. Bacteroid_N2t, no gene assigned.
- Bacteroid_MNXM73 [extracellular space] <=> Bacteroid_pep [cytosol]. Bacteroid_PEPt, no gene assigned.
- Nodule_MNXM10881 [cytosol] => Bacteroid_MNXM10881 [extracellular space]. EXCT_for_MNXM10881[e], no gene assigned.
- Bacteroid_MNXM10881 [extracellular space] => Nodule_MNXM10881 [cytosol]. EXCT_rev_MNXM10881[e], no gene assigned.
- Nodule_MNXM13 [cytosol] => Bacteroid_MNXM13 [extracellular space]. EXCT_for_MNXM13[e], no gene assigned.
- Bacteroid_MNXM13 [extracellular space] => Nodule_MNXM13 [cytosol]. EXCT_rev_MNXM13[e], no gene assigned.
- 0.25 Nodule_ATP [cytosol] + Nodule_MNXM370 [cytosol] => Bacteroid_MNXM370 [extracellular space] + 0.25 Nodule_ADP [cytosol] + 0.25 Nodule_MNXM1 [cytosol] + 0.25 Nodule_MNXM9 [cytosol]. EXCT_for_MNXM370[e], no gene assigned.
- Bacteroid_MNXM370 [extracellular space] + 0.25 Nodule_ATP [cytosol] => 0.25 Nodule_ADP [cytosol] + 0.25 Nodule_MNXM1 [cytosol] + Nodule_MNXM370 [cytosol] + 0.25 Nodule_MNXM9 [cytosol]. EXCT_rev_MNXM370[e], no gene assigned.
- 0.25 Nodule_ATP [cytosol] + Nodule_MNXM89557 [cytosol] => Bacteroid_MNXM89557 [extracellular space] + 0.25 Nodule_ADP [cytosol] + 0.25 Nodule_MNXM1 [cytosol] + 0.25 Nodule_MNXM9 [cytosol]. EXCT_for_MNXM89557[e], no gene assigned.
- Bacteroid_MNXM89557 [extracellular space] + 0.25 Nodule_ATP [cytosol] => 0.25 Nodule_ADP [cytosol] + 0.25 Nodule_MNXM1 [cytosol] + Nodule_MNXM89557 [cytosol] + 0.25 Nodule_MNXM9 [cytosol]. EXCT_rev_MNXM89557[e], no gene assigned.
- 0.25 Nodule_ATP [cytosol] + Nodule_MNXM29 [cytosol] => Bacteroid_MNXM29 [extracellular space] + 0.25 Nodule_ADP [cytosol] + 0.25 Nodule_MNXM1 [cytosol] + 0.25 Nodule_MNXM9 [cytosol]. EXCT_for_MNXM29[e], no gene assigned.
- Bacteroid_MNXM29 [extracellular space] + 0.25 Nodule_ATP [cytosol] => 0.25 Nodule_ADP [cytosol] + 0.25 Nodule_MNXM1 [cytosol] + Nodule_MNXM29 [cytosol] + 0.25 Nodule_MNXM9 [cytosol]. EXCT_rev_MNXM29[e], no gene assigned.
- 0.25 Nodule_ATP [cytosol] + Nodule_MNXM89612 [cytosol] => Bacteroid_MNXM89612 [extracellular space] + 0.25 Nodule_ADP [cytosol] + 0.25 Nodule_MNXM1 [cytosol] + 0.25 Nodule_MNXM9 [cytosol]. EXCT_for_MNXM89612[e], no gene assigned.
- Bacteroid_MNXM89612 [extracellular space] + 0.25 Nodule_ATP [cytosol] => 0.25 Nodule_ADP [cytosol] + 0.25 Nodule_MNXM1 [cytosol] + Nodule_MNXM89612 [cytosol] + 0.25 Nodule_MNXM9 [cytosol]. EXCT_rev_MNXM89612[e], no gene assigned.
- 0.25 Nodule_ATP [cytosol] + Nodule_MNXM57 [cytosol] => Bacteroid_MNXM57 [extracellular space] + 0.25 Nodule_ADP [cytosol] + 0.25 Nodule_MNXM1 [cytosol] + 0.25 Nodule_MNXM9 [cytosol]. EXCT_for_MNXM57[e], no gene assigned.
- Bacteroid_MNXM57 [extracellular space] + 0.25 Nodule_ATP [cytosol] => 0.25 Nodule_ADP [cytosol] + 0.25 Nodule_MNXM1 [cytosol] + Nodule_MNXM57 [cytosol] + 0.25 Nodule_MNXM9 [cytosol]. EXCT_rev_MNXM57[e], no gene assigned.
- 0.25 Nodule_ATP [cytosol] + Nodule_MNXM259 [cytosol] => Bacteroid_MNXM259 [extracellular space] + 0.25 Nodule_ADP [cytosol] + 0.25 Nodule_MNXM1 [cytosol] + 0.25 Nodule_MNXM9 [cytosol]. EXCT_for_MNXM259[e], no gene assigned.
- Bacteroid_MNXM259 [extracellular space] + 0.25 Nodule_ATP [cytosol] => 0.25 Nodule_ADP [cytosol] + 0.25 Nodule_MNXM1 [cytosol] + Nodule_MNXM259 [cytosol] + 0.25 Nodule_MNXM9 [cytosol]. EXCT_rev_MNXM259[e], no gene assigned.
- Nodule_MNXM195 [cytosol] => Bacteroid_MNXM195 [extracellular space]. EXCT_for_MNXM195[e], no gene assigned.
- Bacteroid_MNXM195 [extracellular space] => Nodule_MNXM195 [cytosol]. EXCT_rev_MNXM195[e], no gene assigned.
- 0.25 Nodule_ATP [cytosol] + Nodule_MNXM22 [cytosol] => Bacteroid_MNXM22 [extracellular space] + 0.25 Nodule_ADP [cytosol] + 0.25 Nodule_MNXM1 [cytosol] + 0.25 Nodule_MNXM9 [cytosol]. EXCT_for_MNXM22[e], no gene assigned.
- Bacteroid_MNXM22 [extracellular space] + 0.25 Nodule_ATP [cytosol] => 0.25 Nodule_ADP [cytosol] + 0.25 Nodule_MNXM1 [cytosol] + Nodule_MNXM22 [cytosol] + 0.25 Nodule_MNXM9 [cytosol]. EXCT_rev_MNXM22[e], no gene assigned.
- 0.25 Nodule_ATP [cytosol] + Nodule_MNXM60 [cytosol] => Bacteroid_MNXM60 [extracellular space] + 0.25 Nodule_ADP [cytosol] + 0.25 Nodule_MNXM1 [cytosol] + 0.25 Nodule_MNXM9 [cytosol]. EXCT_for_MNXM60[e], no gene assigned.
- Bacteroid_MNXM60 [extracellular space] + 0.25 Nodule_ATP [cytosol] => 0.25 Nodule_ADP [cytosol] + 0.25 Nodule_MNXM1 [cytosol] + Nodule_MNXM60 [cytosol] + 0.25 Nodule_MNXM9 [cytosol]. EXCT_rev_MNXM60[e], no gene assigned.
- 0.25 Nodule_ATP [cytosol] + Nodule_MNXM231 [cytosol] => Bacteroid_MNXM231 [extracellular space] + 0.25 Nodule_ADP [cytosol] + 0.25 Nodule_MNXM1 [cytosol] + 0.25 Nodule_MNXM9 [cytosol]. EXCT_for_MNXM231[e], no gene assigned.
- Bacteroid_MNXM231 [extracellular space] + 0.25 Nodule_ATP [cytosol] => 0.25 Nodule_ADP [cytosol] + 0.25 Nodule_MNXM1 [cytosol] + Nodule_MNXM231 [cytosol] + 0.25 Nodule_MNXM9 [cytosol]. EXCT_rev_MNXM231[e], no gene assigned.
- 0.25 Nodule_ATP [cytosol] + Nodule_MNXM140 [cytosol] => Bacteroid_MNXM140 [extracellular space] + 0.25 Nodule_ADP [cytosol] + 0.25 Nodule_MNXM1 [cytosol] + 0.25 Nodule_MNXM9 [cytosol]. EXCT_for_MNXM140[e], no gene assigned.
- Bacteroid_MNXM140 [extracellular space] + 0.25 Nodule_ATP [cytosol] => 0.25 Nodule_ADP [cytosol] + Nodule_MNXM140 [cytosol] + 0.25 Nodule_MNXM1 [cytosol] + 0.25 Nodule_MNXM9 [cytosol]. EXCT_rev_MNXM140[e], no gene assigned.
- 0.25 Nodule_ATP [cytosol] + Nodule_MNXM477 [cytosol] => Bacteroid_MNXM477 [extracellular space] + 0.25 Nodule_ADP [cytosol] + 0.25 Nodule_MNXM1 [cytosol] + 0.25 Nodule_MNXM9 [cytosol]. EXCT_for_MNXM477[e], no gene assigned.
- Bacteroid_MNXM477 [extracellular space] + 0.25 Nodule_ATP [cytosol] => 0.25 Nodule_ADP [cytosol] + 0.25 Nodule_MNXM1 [cytosol] + Nodule_MNXM477 [cytosol] + 0.25 Nodule_MNXM9 [cytosol]. EXCT_rev_MNXM477[e], no gene assigned.
- 0.25 Nodule_ATP [cytosol] + Nodule_MNXM165 [cytosol] => Bacteroid_MNXM165 [extracellular space] + 0.25 Nodule_ADP [cytosol] + 0.25 Nodule_MNXM1 [cytosol] + 0.25 Nodule_MNXM9 [cytosol]. EXCT_for_MNXM165[e], no gene assigned.
- Bacteroid_MNXM165 [extracellular space] + 0.25 Nodule_ATP [cytosol] => 0.25 Nodule_ADP [cytosol] + Nodule_MNXM165 [cytosol] + 0.25 Nodule_MNXM1 [cytosol] + 0.25 Nodule_MNXM9 [cytosol]. EXCT_rev_MNXM165[e], no gene assigned.
- 0.25 Nodule_ATP [cytosol] + Nodule_MNXM182 [cytosol] => Bacteroid_MNXM182 [extracellular space] + 0.25 Nodule_ADP [cytosol] + 0.25 Nodule_MNXM1 [cytosol] + 0.25 Nodule_MNXM9 [cytosol]. EXCT_for_MNXM182[e], no gene assigned.
- Bacteroid_MNXM182 [extracellular space] + 0.25 Nodule_ATP [cytosol] => 0.25 Nodule_ADP [cytosol] + Nodule_MNXM182 [cytosol] + 0.25 Nodule_MNXM1 [cytosol] + 0.25 Nodule_MNXM9 [cytosol]. EXCT_rev_MNXM182[e], no gene assigned.
- 0.25 Nodule_ATP [cytosol] + Nodule_MNXM721 [cytosol] => Bacteroid_MNXM721 [extracellular space] + 0.25 Nodule_ADP [cytosol] + 0.25 Nodule_MNXM1 [cytosol] + 0.25 Nodule_MNXM9 [cytosol]. EXCT_for_MNXM721[e], no gene assigned.
- Bacteroid_MNXM721 [extracellular space] + 0.25 Nodule_ATP [cytosol] => 0.25 Nodule_ADP [cytosol] + 0.25 Nodule_MNXM1 [cytosol] + Nodule_MNXM721 [cytosol] + 0.25 Nodule_MNXM9 [cytosol]. EXCT_rev_MNXM721[e], no gene assigned.
- 0.25 Nodule_ATP [cytosol] + Nodule_MNXM157 [cytosol] => Bacteroid_MNXM157 [extracellular space] + 0.25 Nodule_ADP [cytosol] + 0.25 Nodule_MNXM1 [cytosol] + 0.25 Nodule_MNXM9 [cytosol]. EXCT_for_MNXM157[e], no gene assigned.
- Bacteroid_MNXM157 [extracellular space] + 0.25 Nodule_ATP [cytosol] => 0.25 Nodule_ADP [cytosol] + Nodule_MNXM157 [cytosol] + 0.25 Nodule_MNXM1 [cytosol] + 0.25 Nodule_MNXM9 [cytosol]. EXCT_rev_MNXM157[e], no gene assigned.
- 0.25 Nodule_ATP [cytosol] + Nodule_MNXM61 [cytosol] => Bacteroid_MNXM61 [extracellular space] + 0.25 Nodule_ADP [cytosol] + 0.25 Nodule_MNXM1 [cytosol] + 0.25 Nodule_MNXM9 [cytosol]. EXCT_for_MNXM61[e], no gene assigned.
- Bacteroid_MNXM61 [extracellular space] + 0.25 Nodule_ATP [cytosol] => 0.25 Nodule_ADP [cytosol] + 0.25 Nodule_MNXM1 [cytosol] + Nodule_MNXM61 [cytosol] + 0.25 Nodule_MNXM9 [cytosol]. EXCT_rev_MNXM61[e], no gene assigned.
- 0.25 Nodule_ATP [cytosol] + Nodule_MNXM228 [cytosol] => Bacteroid_MNXM228 [extracellular space] + 0.25 Nodule_ADP [cytosol] + 0.25 Nodule_MNXM1 [cytosol] + 0.25 Nodule_MNXM9 [cytosol]. EXCT_for_MNXM228[e], no gene assigned.
- Bacteroid_MNXM228 [extracellular space] + 0.25 Nodule_ATP [cytosol] => 0.25 Nodule_ADP [cytosol] + 0.25 Nodule_MNXM1 [cytosol] + Nodule_MNXM228 [cytosol] + 0.25 Nodule_MNXM9 [cytosol]. EXCT_rev_MNXM228[e], no gene assigned.
- Nodule_MNXM107 [cytosol] => Bacteroid_MNXM107 [extracellular space]. EXCT_for_MNXM107[e], no gene assigned.
- Bacteroid_MNXM107 [extracellular space] => Nodule_MNXM107 [cytosol]. EXCT_rev_MNXM107[e], no gene assigned.
- 0.25 Nodule_ATP [cytosol] + Nodule_MNXM207 [cytosol] => Bacteroid_MNXM207 [extracellular space] + 0.25 Nodule_ADP [cytosol] + 0.25 Nodule_MNXM1 [cytosol] + 0.25 Nodule_MNXM9 [cytosol]. EXCT_for_MNXM207[e], no gene assigned.
- Bacteroid_MNXM207 [extracellular space] + 0.25 Nodule_ATP [cytosol] => 0.25 Nodule_ADP [cytosol] + 0.25 Nodule_MNXM1 [cytosol] + Nodule_MNXM207 [cytosol] + 0.25 Nodule_MNXM9 [cytosol]. EXCT_rev_MNXM207[e], no gene assigned.
- 0.25 Nodule_ATP [cytosol] + Nodule_MNXM73 [cytosol] => Bacteroid_MNXM73 [extracellular space] + 0.25 Nodule_ADP [cytosol] + 0.25 Nodule_MNXM1 [cytosol] + 0.25 Nodule_MNXM9 [cytosol]. EXCT_for_MNXM73[e], no gene assigned.
- Bacteroid_MNXM73 [extracellular space] + 0.25 Nodule_ATP [cytosol] => 0.25 Nodule_ADP [cytosol] + 0.25 Nodule_MNXM1 [cytosol] + Nodule_MNXM73 [cytosol] + 0.25 Nodule_MNXM9 [cytosol]. EXCT_rev_MNXM73[e], no gene assigned.
- 0.25 Nodule_ATP [cytosol] + Nodule_MNXM97 [cytosol] => Bacteroid_MNXM97 [extracellular space] + 0.25 Nodule_ADP [cytosol] + 0.25 Nodule_MNXM1 [cytosol] + 0.25 Nodule_MNXM9 [cytosol]. EXCT_for_MNXM97[e], no gene assigned.
- Bacteroid_MNXM97 [extracellular space] + 0.25 Nodule_ATP [cytosol] => 0.25 Nodule_ADP [cytosol] + 0.25 Nodule_MNXM1 [cytosol] + Nodule_MNXM97 [cytosol] + 0.25 Nodule_MNXM9 [cytosol]. EXCT_rev_MNXM97[e], no gene assigned.
- 0.25 Nodule_ATP [cytosol] + Nodule_MNXM249 [cytosol] => Bacteroid_MNXM249 [extracellular space] + 0.25 Nodule_ADP [cytosol] + 0.25 Nodule_MNXM1 [cytosol] + 0.25 Nodule_MNXM9 [cytosol]. EXCT_for_MNXM249[e], no gene assigned.
- Bacteroid_MNXM249 [extracellular space] + 0.25 Nodule_ATP [cytosol] => 0.25 Nodule_ADP [cytosol] + 0.25 Nodule_MNXM1 [cytosol] + Nodule_MNXM249 [cytosol] + 0.25 Nodule_MNXM9 [cytosol]. EXCT_rev_MNXM249[e], no gene assigned.
- 0.25 Nodule_ATP [cytosol] + Nodule_MNXM118 [cytosol] => Bacteroid_MNXM118 [extracellular space] + 0.25 Nodule_ADP [cytosol] + 0.25 Nodule_MNXM1 [cytosol] + 0.25 Nodule_MNXM9 [cytosol]. EXCT_for_MNXM118[e], no gene assigned.
- Bacteroid_MNXM118 [extracellular space] + 0.25 Nodule_ATP [cytosol] => 0.25 Nodule_ADP [cytosol] + Nodule_MNXM118 [cytosol] + 0.25 Nodule_MNXM1 [cytosol] + 0.25 Nodule_MNXM9 [cytosol]. EXCT_rev_MNXM118[e], no gene assigned.
- 0.25 Nodule_ATP [cytosol] + Nodule_MNXM242 [cytosol] => Bacteroid_MNXM242 [extracellular space] + 0.25 Nodule_ADP [cytosol] + 0.25 Nodule_MNXM1 [cytosol] + 0.25 Nodule_MNXM9 [cytosol]. EXCT_for_MNXM242[e], no gene assigned.
- Bacteroid_MNXM242 [extracellular space] + 0.25 Nodule_ATP [cytosol] => 0.25 Nodule_ADP [cytosol] + 0.25 Nodule_MNXM1 [cytosol] + Nodule_MNXM242 [cytosol] + 0.25 Nodule_MNXM9 [cytosol]. EXCT_rev_MNXM242[e], no gene assigned.
- 0.25 Nodule_ATP [cytosol] + Nodule_MNXM53 [cytosol] => Bacteroid_MNXM53 [extracellular space] + 0.25 Nodule_ADP [cytosol] + 0.25 Nodule_MNXM1 [cytosol] + 0.25 Nodule_MNXM9 [cytosol]. EXCT_for_MNXM53[e], no gene assigned.
- Bacteroid_MNXM53 [extracellular space] + 0.25 Nodule_ATP [cytosol] => 0.25 Nodule_ADP [cytosol] + 0.25 Nodule_MNXM1 [cytosol] + Nodule_MNXM53 [cytosol] + 0.25 Nodule_MNXM9 [cytosol]. EXCT_rev_MNXM53[e], no gene assigned.
- 0.25 Nodule_ATP [cytosol] + Nodule_MNXM602 [cytosol] => Bacteroid_MNXM602 [extracellular space] + 0.25 Nodule_ADP [cytosol] + 0.25 Nodule_MNXM1 [cytosol] + 0.25 Nodule_MNXM9 [cytosol]. EXCT_for_MNXM602[e], no gene assigned.
- Bacteroid_MNXM602 [extracellular space] + 0.25 Nodule_ATP [cytosol] => 0.25 Nodule_ADP [cytosol] + 0.25 Nodule_MNXM1 [cytosol] + Nodule_MNXM602 [cytosol] + 0.25 Nodule_MNXM9 [cytosol]. EXCT_rev_MNXM602[e], no gene assigned.
- 0.25 Nodule_ATP [cytosol] + Nodule_MNXM58 [cytosol] => Bacteroid_MNXM58 [extracellular space] + 0.25 Nodule_ADP [cytosol] + 0.25 Nodule_MNXM1 [cytosol] + 0.25 Nodule_MNXM9 [cytosol]. EXCT_for_MNXM58[e], no gene assigned.
- Bacteroid_MNXM58 [extracellular space] + 0.25 Nodule_ATP [cytosol] => 0.25 Nodule_ADP [cytosol] + 0.25 Nodule_MNXM1 [cytosol] + Nodule_MNXM58 [cytosol] + 0.25 Nodule_MNXM9 [cytosol]. EXCT_rev_MNXM58[e], no gene assigned.
- 0.25 Nodule_ATP [cytosol] + Nodule_MNXM167 [cytosol] => Bacteroid_MNXM167 [extracellular space] + 0.25 Nodule_ADP [cytosol] + 0.25 Nodule_MNXM1 [cytosol] + 0.25 Nodule_MNXM9 [cytosol]. EXCT_for_MNXM167[e], no gene assigned.
- Bacteroid_MNXM167 [extracellular space] + 0.25 Nodule_ATP [cytosol] => 0.25 Nodule_ADP [cytosol] + Nodule_MNXM167 [cytosol] + 0.25 Nodule_MNXM1 [cytosol] + 0.25 Nodule_MNXM9 [cytosol]. EXCT_rev_MNXM167[e], no gene assigned.
- 0.25 Nodule_ATP [cytosol] + Nodule_MNXM198 [cytosol] => Bacteroid_MNXM198 [extracellular space] + 0.25 Nodule_ADP [cytosol] + 0.25 Nodule_MNXM1 [cytosol] + 0.25 Nodule_MNXM9 [cytosol]. EXCT_for_MNXM198[e], no gene assigned.
- Bacteroid_MNXM198 [extracellular space] + 0.25 Nodule_ATP [cytosol] => 0.25 Nodule_ADP [cytosol] + Nodule_MNXM198 [cytosol] + 0.25 Nodule_MNXM1 [cytosol] + 0.25 Nodule_MNXM9 [cytosol]. EXCT_rev_MNXM198[e], no gene assigned.
- 0.25 Nodule_ATP [cytosol] + Nodule_MNXM94 [cytosol] => Bacteroid_MNXM94 [extracellular space] + 0.25 Nodule_ADP [cytosol] + 0.25 Nodule_MNXM1 [cytosol] + 0.25 Nodule_MNXM9 [cytosol]. EXCT_for_MNXM94[e], no gene assigned.
- Bacteroid_MNXM94 [extracellular space] + 0.25 Nodule_ATP [cytosol] => 0.25 Nodule_ADP [cytosol] + 0.25 Nodule_MNXM1 [cytosol] + Nodule_MNXM94 [cytosol] + 0.25 Nodule_MNXM9 [cytosol]. EXCT_rev_MNXM94[e], no gene assigned.
- 0.25 Nodule_ATP [cytosol] + Nodule_MNXM323 [cytosol] => Bacteroid_MNXM323 [extracellular space] + 0.25 Nodule_ADP [cytosol] + 0.25 Nodule_MNXM1 [cytosol] + 0.25 Nodule_MNXM9 [cytosol]. EXCT_for_MNXM323[e], no gene assigned.
- Bacteroid_MNXM323 [extracellular space] + 0.25 Nodule_ATP [cytosol] => 0.25 Nodule_ADP [cytosol] + 0.25 Nodule_MNXM1 [cytosol] + Nodule_MNXM323 [cytosol] + 0.25 Nodule_MNXM9 [cytosol]. EXCT_rev_MNXM323[e], no gene assigned.
- 0.25 Nodule_ATP [cytosol] + Nodule_MNXM76 [cytosol] => Bacteroid_MNXM76 [extracellular space] + 0.25 Nodule_ADP [cytosol] + 0.25 Nodule_MNXM1 [cytosol] + 0.25 Nodule_MNXM9 [cytosol]. EXCT_for_MNXM76[e], no gene assigned.
- Bacteroid_MNXM76 [extracellular space] + 0.25 Nodule_ATP [cytosol] => 0.25 Nodule_ADP [cytosol] + 0.25 Nodule_MNXM1 [cytosol] + Nodule_MNXM76 [cytosol] + 0.25 Nodule_MNXM9 [cytosol]. EXCT_rev_MNXM76[e], no gene assigned.
- 0.25 Nodule_ATP [cytosol] + Nodule_MNXM158 [cytosol] => Bacteroid_MNXM158 [extracellular space] + 0.25 Nodule_ADP [cytosol] + 0.25 Nodule_MNXM1 [cytosol] + 0.25 Nodule_MNXM9 [cytosol]. EXCT_for_MNXM158[e], no gene assigned.
- Bacteroid_MNXM158 [extracellular space] + 0.25 Nodule_ATP [cytosol] => 0.25 Nodule_ADP [cytosol] + Nodule_MNXM158 [cytosol] + 0.25 Nodule_MNXM1 [cytosol] + 0.25 Nodule_MNXM9 [cytosol]. EXCT_rev_MNXM158[e], no gene assigned.
- 0.25 Nodule_ATP [cytosol] + Nodule_MNXM117 [cytosol] => Bacteroid_MNXM117 [extracellular space] + 0.25 Nodule_ADP [cytosol] + 0.25 Nodule_MNXM1 [cytosol] + 0.25 Nodule_MNXM9 [cytosol]. EXCT_for_MNXM117[e], no gene assigned.
- Bacteroid_MNXM117 [extracellular space] + 0.25 Nodule_ATP [cytosol] => 0.25 Nodule_ADP [cytosol] + Nodule_MNXM117 [cytosol] + 0.25 Nodule_MNXM1 [cytosol] + 0.25 Nodule_MNXM9 [cytosol]. EXCT_rev_MNXM117[e], no gene assigned.
- 0.25 Nodule_ATP [cytosol] + Nodule_MNXM199 [cytosol] => Bacteroid_MNXM199 [extracellular space] + 0.25 Nodule_ADP [cytosol] + 0.25 Nodule_MNXM1 [cytosol] + 0.25 Nodule_MNXM9 [cytosol]. EXCT_for_MNXM199[e], no gene assigned.
- Bacteroid_MNXM199 [extracellular space] + 0.25 Nodule_ATP [cytosol] => 0.25 Nodule_ADP [cytosol] + Nodule_MNXM199 [cytosol] + 0.25 Nodule_MNXM1 [cytosol] + 0.25 Nodule_MNXM9 [cytosol]. EXCT_rev_MNXM199[e], no gene assigned.
- 0.25 Nodule_ATP [cytosol] + Nodule_MNXM174 [cytosol] => Bacteroid_MNXM174 [extracellular space] + 0.25 Nodule_ADP [cytosol] + 0.25 Nodule_MNXM1 [cytosol] + 0.25 Nodule_MNXM9 [cytosol]. EXCT_for_MNXM174[e], no gene assigned.
- Bacteroid_MNXM174 [extracellular space] + 0.25 Nodule_ATP [cytosol] => 0.25 Nodule_ADP [cytosol] + Nodule_MNXM174 [cytosol] + 0.25 Nodule_MNXM1 [cytosol] + 0.25 Nodule_MNXM9 [cytosol]. EXCT_rev_MNXM174[e], no gene assigned.
- 0.25 Nodule_ATP [cytosol] + Nodule_MNXM348 [cytosol] => Bacteroid_MNXM348 [extracellular space] + 0.25 Nodule_ADP [cytosol] + 0.25 Nodule_MNXM1 [cytosol] + 0.25 Nodule_MNXM9 [cytosol]. EXCT_for_MNXM348[e], no gene assigned.
- Bacteroid_MNXM348 [extracellular space] + 0.25 Nodule_ATP [cytosol] => 0.25 Nodule_ADP [cytosol] + 0.25 Nodule_MNXM1 [cytosol] + Nodule_MNXM348 [cytosol] + 0.25 Nodule_MNXM9 [cytosol]. EXCT_rev_MNXM348[e], no gene assigned.
- 0.25 Nodule_ATP [cytosol] + Nodule_MNXM1026 [cytosol] => Bacteroid_MNXM1026 [extracellular space] + 0.25 Nodule_ADP [cytosol] + 0.25 Nodule_MNXM1 [cytosol] + 0.25 Nodule_MNXM9 [cytosol]. EXCT_for_MNXM1026[e], no gene assigned.
- Bacteroid_MNXM1026 [extracellular space] + 0.25 Nodule_ATP [cytosol] => 0.25 Nodule_ADP [cytosol] + Nodule_MNXM1026 [cytosol] + 0.25 Nodule_MNXM1 [cytosol] + 0.25 Nodule_MNXM9 [cytosol]. EXCT_rev_MNXM1026[e], no gene assigned.
- 0.25 Nodule_ATP [cytosol] + Nodule_MNXM722779 [cytosol] => Bacteroid_MNXM722779 [extracellular space] + 0.25 Nodule_ADP [cytosol] + 0.25 Nodule_MNXM1 [cytosol] + 0.25 Nodule_MNXM9 [cytosol]. EXCT_for_MNXM722779[e], no gene assigned.
- Bacteroid_MNXM722779 [extracellular space] + 0.25 Nodule_ATP [cytosol] => 0.25 Nodule_ADP [cytosol] + 0.25 Nodule_MNXM1 [cytosol] + Nodule_MNXM722779 [cytosol] + 0.25 Nodule_MNXM9 [cytosol]. EXCT_rev_MNXM722779[e], no gene assigned.
- Bacteroid_n2 [extracellular space] => Nodule_MNXM724 [cytosol]. EXCT_rev_MNXM724[e], no gene assigned.
- Nodule_MNXM724 [cytosol] => Bacteroid_n2 [extracellular space]. EXCT_for_MNXM724[e], no gene assigned.
- 0.25 Leave_ATP [cytosol] + Leave_GLY [cytosol] => 0.25 Leave_ADP [cytosol] + Leave_GLY [compartment p] + 0.25 Leave_PROTON [cytosol] + 0.25 Leave_Pi [cytosol]. Leave_R_GLY_cp, no gene assigned.
- 0.25 Leave_ATP [cytosol] + Leave_GLY [compartment p] => 0.25 Leave_ADP [cytosol] + Leave_GLY [cytosol] + 0.25 Leave_PROTON [cytosol] + 0.25 Leave_Pi [cytosol]. Leave_R_GLY_pc, no gene assigned.
- 0.25 Leave_ATP [cytosol] + Leave_GLY [cytosol] => 0.25 Leave_ADP [cytosol] + Leave_GLY [compartment x] + 0.25 Leave_PROTON [cytosol] + 0.25 Leave_Pi [cytosol]. Leave_R_GLY_cx, no gene assigned.
- 0.25 Leave_ATP [cytosol] + Leave_GLY [compartment x] => 0.25 Leave_ADP [cytosol] + Leave_GLY [cytosol] + 0.25 Leave_PROTON [cytosol] + 0.25 Leave_Pi [cytosol]. Leave_R_GLY_xc, no gene assigned.
- 0.25 Leave_ATP [cytosol] + Leave_GLYCOLLATE [cytosol] => 0.25 Leave_ADP [cytosol] + Leave_GLYCOLLATE [compartment p] + 0.25 Leave_PROTON [cytosol] + 0.25 Leave_Pi [cytosol]. Leave_R_Glycolate_cp, no gene assigned.
- 0.25 Leave_ATP [cytosol] + Leave_GLYCOLLATE [compartment p] => 0.25 Leave_ADP [cytosol] + Leave_GLYCOLLATE [cytosol] + 0.25 Leave_PROTON [cytosol] + 0.25 Leave_Pi [cytosol]. Leave_R_Glycolate_pc, no gene assigned.
- 0.25 Leave_ATP [cytosol] + Leave_GLYCOLLATE [cytosol] => 0.25 Leave_ADP [cytosol] + Leave_GLYCOLLATE [compartment x] + 0.25 Leave_PROTON [cytosol] + 0.25 Leave_Pi [cytosol]. Leave_R_Glycolate_cx, no gene assigned.
- 0.25 Leave_ATP [cytosol] + Leave_GLYCOLLATE [compartment x] => 0.25 Leave_ADP [cytosol] + Leave_GLYCOLLATE [cytosol] + 0.25 Leave_PROTON [cytosol] + 0.25 Leave_Pi [cytosol]. Leave_R_Glycolate_xc, no gene assigned.
- 0.25 Leave_ATP [cytosol] + Leave_HIS [cytosol] => 0.25 Leave_ADP [cytosol] + Leave_HIS [compartment p] + 0.25 Leave_PROTON [cytosol] + 0.25 Leave_Pi [cytosol]. Leave_R_HIS_cp, no gene assigned.
- 0.25 Leave_ATP [cytosol] + Leave_HIS [compartment p] => 0.25 Leave_ADP [cytosol] + Leave_HIS [cytosol] + 0.25 Leave_PROTON [cytosol] + 0.25 Leave_Pi [cytosol]. Leave_R_HIS_pc, no gene assigned.
- 0.25 Leave_ATP [cytosol] + Leave_HOMO-CYS [cytosol] => 0.25 Leave_ADP [cytosol] + Leave_HOMO-CYS [compartment p] + 0.25 Leave_PROTON [cytosol] + 0.25 Leave_Pi [cytosol]. Leave_R_HOMO-CYS_cp, no gene assigned.
- 0.25 Leave_ATP [cytosol] + Leave_HOMO-CYS [compartment p] => 0.25 Leave_ADP [cytosol] + Leave_HOMO-CYS [cytosol] + 0.25 Leave_PROTON [cytosol] + 0.25 Leave_Pi [cytosol]. Leave_R_HOMO-CYS_pc, no gene assigned.
- 0.25 Leave_ATP [cytosol] + Leave_HS [cytosol] => 0.25 Leave_ADP [cytosol] + Leave_HS [mitochondrion] + 0.25 Leave_PROTON [cytosol] + 0.25 Leave_Pi [cytosol]. Leave_R_HS_cm, no gene assigned.
- 0.25 Leave_ATP [cytosol] + Leave_HS [mitochondrion] => 0.25 Leave_ADP [cytosol] + Leave_HS [cytosol] + 0.25 Leave_PROTON [cytosol] + 0.25 Leave_Pi [cytosol]. Leave_R_HS_mc, no gene assigned.
- 0.25 Leave_ATP [cytosol] + Leave_HS [cytosol] => 0.25 Leave_ADP [cytosol] + Leave_HS [compartment p] + 0.25 Leave_PROTON [cytosol] + 0.25 Leave_Pi [cytosol]. Leave_R_HS_cp, no gene assigned.
- 0.25 Leave_ATP [cytosol] + Leave_HS [compartment p] => 0.25 Leave_ADP [cytosol] + Leave_HS [cytosol] + 0.25 Leave_PROTON [cytosol] + 0.25 Leave_Pi [cytosol]. Leave_R_HS_pc, no gene assigned.
- 0.25 Leave_ATP [cytosol] + Leave_ILE [cytosol] => 0.25 Leave_ADP [cytosol] + Leave_ILE [compartment p] + 0.25 Leave_PROTON [cytosol] + 0.25 Leave_Pi [cytosol]. Leave_R_ILE_cp, no gene assigned.
- 0.25 Leave_ATP [cytosol] + Leave_ILE [compartment p] => 0.25 Leave_ADP [cytosol] + Leave_ILE [cytosol] + 0.25 Leave_PROTON [cytosol] + 0.25 Leave_Pi [cytosol]. Leave_R_ILE_pc, no gene assigned.
- 0.25 Leave_ATP [cytosol] + Leave_L-ASPARTATE [cytosol] => 0.25 Leave_ADP [cytosol] + Leave_L-ASPARTATE [compartment p] + 0.25 Leave_PROTON [cytosol] + 0.25 Leave_Pi [cytosol]. Leave_R_L-ASPARTATE_cp, no gene assigned.
- 0.25 Leave_ATP [cytosol] + Leave_L-ASPARTATE [compartment p] => 0.25 Leave_ADP [cytosol] + Leave_L-ASPARTATE [cytosol] + 0.25 Leave_PROTON [cytosol] + 0.25 Leave_Pi [cytosol]. Leave_R_L-ASPARTATE_pc, no gene assigned.
- 0.25 Leave_ATP [cytosol] + Leave_L-ASPARTATE [cytosol] => 0.25 Leave_ADP [cytosol] + Leave_L-ASPARTATE [compartment x] + 0.25 Leave_PROTON [cytosol] + 0.25 Leave_Pi [cytosol]. Leave_R_L-ASPARTATE_cx, no gene assigned.
- 0.25 Leave_ATP [cytosol] + Leave_L-ASPARTATE [compartment x] => 0.25 Leave_ADP [cytosol] + Leave_L-ASPARTATE [cytosol] + 0.25 Leave_PROTON [cytosol] + 0.25 Leave_Pi [cytosol]. Leave_R_L-ASPARTATE_xc, no gene assigned.
- 0.25 Leave_ATP [cytosol] + Leave_L-GAMMA-GLUTAMYLCYSTEINE [cytosol] => 0.25 Leave_ADP [cytosol] + Leave_L-GAMMA-GLUTAMYLCYSTEINE [compartment p] + 0.25 Leave_PROTON [cytosol] + 0.25 Leave_Pi [cytosol]. Leave_R_L-GAMMA-GLUTAMYLCYSTEINE_cp, no gene assigned.
- 0.25 Leave_ATP [cytosol] + Leave_L-GAMMA-GLUTAMYLCYSTEINE [compartment p] => 0.25 Leave_ADP [cytosol] + Leave_L-GAMMA-GLUTAMYLCYSTEINE [cytosol] + 0.25 Leave_PROTON [cytosol] + 0.25 Leave_Pi [cytosol]. Leave_R_L-GAMMA-GLUTAMYLCYSTEINE_pc, no gene assigned.

Subsystem: Transport